One subsystem of Male whole body metabolic reconstruction, Harvetta. (Digital-Metabolic-Twin-Centre/gpuGEM), a genome-scale metabolic model of Homo sapiens: 810 reactions and 31 genes (part 3 of 4).

reaction | equation | compartment | EC | gene rule | PMID
Geranyltranstransferase | Isopentenyl pyrophosphate + Geranyl-PP -> Pyrophosphate + Farnesyl pyrophosphate | cytosol | 2.5.1.10 | FDPS | -
C-3 Sterol Dehydrogenase (4-Methylzymosterol) | NADP + "4a-Carboxy-4b-methyl-5a-cholesta-8,24-dien-3b-ol" -> Hydrogen Ion + NADPH + CO2 + 3-Keto-4-methylzymosterol | endoplasmic reticulum | - | NSDHL | -
C-4 Methyl Sterol Oxidase | Oxygen + NADP + 3-Keto-4-methylzymosterol -> Hydrogen Ion + NADPH + CO2 + Zymosterol Intermediate 2 | endoplasmic reticulum | - | NSDHL | -
C-14 Sterol Reductase | Hydrogen Ion + NADPH + "4,4-Dimethylcholesta-8,14,24-trienol" -> NADP + "4,4-Dimethyl-5a-cholesta-8,24-dien-3-b-ol" | endoplasmic reticulum | - | TM7SF2 | -
C-3 Sterol Keto Reductase (Zymosterol) | Hydrogen Ion + NADPH + Zymosterol Intermediate 2 -> NADP + Zymosterol intermediate 2 | endoplasmic reticulum | - | HSD17B4 | -
"3-Beta-Hydroxysteroid-Delta (8), Delta (7)-Isomerase" | Zymosterol intermediate 2 -> "5a-Cholesta-7,24-dien-3b-ol" | endoplasmic reticulum | 5.3.3.5 | EBP | -
Lanosterol D24-Reductase | NADP + Lathosterol <-> Hydrogen Ion + NADPH + "5a-Cholesta-7,24-dien-3b-ol" | endoplasmic reticulum | 1.3.1.72 | DHCR24 | -
7-Dehydrocholesterol Reductase | 7-Dehydrocholesterol + Hydrogen Ion + NADPH -> NADP + Cholesterol | endoplasmic reticulum | 1.3.1.21 | DHCR7 | -
Lathosterol Oxidase | Oxygen + Hydrogen Ion + NADPH + Lathosterol -> 7-Dehydrocholesterol + 2 H2O + NADP | endoplasmic reticulum | 1.14.21.6 | SC5D or CYP7A1 | -
"Squalene Epoxidase, Endoplasmic Reticular (NADP)" | Oxygen + Hydrogen Ion + NADPH + Squalene -> H2O + NADP + "(S)-2,3-Epoxysqualene" | endoplasmic reticulum | 1.14.14.17, 1.14.99.7 | SQLE | -
Lanosterol Synthase | "(S)-2,3-Epoxysqualene" -> Lanosterin | endoplasmic reticulum | 5.4.99.7 | LSS | -
"Lanosterol, NADPH:Oxygen Oxidoreductase (14-Methyl Cleaving)" | 3 Oxygen + 2 Hydrogen Ion + 3 NADPH + Lanosterin -> 4 H2O + 3 NADP + "4,4-Dimethylcholesta-8,14,24-trienol" + Formic acid | endoplasmic reticulum | 1.14.13.70 | CYP51A1 | -
Squalene Synthase | Hydrogen Ion + NADPH + 2 Farnesyl pyrophosphate -> NADP + 2 Pyrophosphate + Squalene | endoplasmic reticulum | 2.5.1.21 | FDFT1 | -
Delta24-Sterol Reductase | Hydrogen Ion + NADPH + Zymosterol intermediate 2 -> NADP + 5a-Cholest-8-en-3b-ol | endoplasmic reticulum | 1.3.1.72 | DHCR24 | -
"3-Beta-Hydroxysteroid-Delta (8), Delta (7)-Isomerase" | 5a-Cholest-8-en-3b-ol -> Lathosterol | endoplasmic reticulum | 5.3.3.5 | EBP | -
Hydroxymethylglutaryl Coenzyme A Synthase (Ir) | H2O + Acetyl-CoA + Acetoacetyl-CoA -> Hydrogen Ion + CoA + 3-Hydroxy-3-methylglutaryl-CoA | cytosol | 4.1.3.5 | HMGCS1 or HMGCS1 | -
(R)-Mevalonate:NADP+ Oxidoreductase (Coa Acylating) | 2 NADP + CoA + Mevalonic acid <-> 2 Hydrogen Ion + 2 NADPH + 3-Hydroxy-3-methylglutaryl-CoA | cytosol | 1.1.1.34 | HMGCR | -
Hydroxymethylglutaryl Coenzyme A Lyase | 3-Hydroxy-3-methylglutaryl-CoA -> Acetyl-CoA + Acetoacetic acid | compartment x | 4.1.3.4 | HMGCL | -
Dimethylallyltranstransferase | Isopentenyl pyrophosphate + Dimethylallylpyrophosphate -> Pyrophosphate + Geranyl-PP | cytosol | 2.5.1.1 | FDPS | -
Geranyltranstransferase | Isopentenyl pyrophosphate + Geranyl-PP -> Pyrophosphate + Farnesyl pyrophosphate | cytosol | 2.5.1.10 | FDPS | -
(R)-Mevalonate:NADP+ Oxidoreductase (Coa Acylating) | 2 Hydrogen Ion + 3-Hydroxy-3-methylglutaryl-CoA + 2 NADPH -> CoA + 2 NADP + Mevalonic acid | compartment x | 1.1.1.34 | HMGCR | -
C-3 Sterol Dehydrogenase (4-Methylzymosterol) | "4a-Carboxy-4b-methyl-5a-cholesta-8,24-dien-3b-ol" + NAD -> Hydrogen Ion + CO2 + 3-Keto-4-methylzymosterol + NADH | endoplasmic reticulum | 5.3.3.1 | NSDHL | -
C-4 Methyl Sterol Oxidase | Oxygen + NADP + 3-Keto-4-methylzymosterol -> Hydrogen Ion + NADPH + CO2 + Zymosterol Intermediate 2 | endoplasmic reticulum | - | NSDHL | -
C-14 Sterol Reductase | Hydrogen Ion + NADPH + "4,4-Dimethylcholesta-8,14,24-trienol" -> NADP + "4,4-Dimethyl-5a-cholesta-8,24-dien-3-b-ol" | endoplasmic reticulum | - | TM7SF2 | -
C-3 Sterol Keto Reductase (Zymosterol) | Hydrogen Ion + NADPH + Zymosterol Intermediate 2 -> NADP + Zymosterol intermediate 2 | endoplasmic reticulum | - | HSD17B4 | -
"3-Beta-Hydroxysteroid-Delta (8), Delta (7)-Isomerase" | Zymosterol intermediate 2 -> "5a-Cholesta-7,24-dien-3b-ol" | endoplasmic reticulum | 5.3.3.5 | EBP | -
Lanosterol D24-Reductase | NADP + Lathosterol <-> Hydrogen Ion + NADPH + "5a-Cholesta-7,24-dien-3b-ol" | endoplasmic reticulum | 1.3.1.72 | DHCR24 | -
Lathosterol Oxidase | Oxygen + Hydrogen Ion + NADPH + "5a-Cholesta-7,24-dien-3b-ol" -> 2 H2O + NADP + 7-Dehydrodesmosterol | endoplasmic reticulum | - | SC5D | -
7-Dehydrocholesterol Reductase | Hydrogen Ion + NADPH + 7-Dehydrodesmosterol -> NADP + Desmosterol | endoplasmic reticulum | 1.3.1.21 | DHCR7 | -
7-Dehydrocholesterol Reductase | 7-Dehydrocholesterol + Hydrogen Ion + NADPH -> NADP + Cholesterol | endoplasmic reticulum | 1.3.1.21 | DHCR7 | -
Lathosterol Oxidase | Oxygen + Hydrogen Ion + NADPH + Lathosterol -> 7-Dehydrocholesterol + 2 H2O + NADP | endoplasmic reticulum | 1.14.21.6 | SC5D or CYP7A1 | -
"Squalene Epoxidase, Endoplasmic Reticular (NADP)" | Oxygen + Hydrogen Ion + NADPH + Squalene -> H2O + NADP + "(S)-2,3-Epoxysqualene" | endoplasmic reticulum | 1.14.14.17, 1.14.99.7 | SQLE | -
Lanosterol Synthase | "(S)-2,3-Epoxysqualene" -> Lanosterin | endoplasmic reticulum | 5.4.99.7 | LSS | -
"Lanosterol, NADPH:Oxygen Oxidoreductase (14-Methyl Cleaving)" | 3 Oxygen + 2 Hydrogen Ion + 3 NADPH + Lanosterin -> 4 H2O + 3 NADP + "4,4-Dimethylcholesta-8,14,24-trienol" + Formic acid | endoplasmic reticulum | 1.14.13.70 | CYP51A1 | -
Squalene Synthase | Hydrogen Ion + NADPH + 2 Farnesyl pyrophosphate -> NADP + 2 Pyrophosphate + Squalene | endoplasmic reticulum | 2.5.1.21 | FDFT1 | -
Delta24-Sterol Reductase | Hydrogen Ion + NADPH + Zymosterol intermediate 2 -> NADP + 5a-Cholest-8-en-3b-ol | endoplasmic reticulum | 1.3.1.72 | DHCR24 | -
"3-Beta-Hydroxysteroid-Delta (8), Delta (7)-Isomerase" | 5a-Cholest-8-en-3b-ol -> Lathosterol | endoplasmic reticulum | 5.3.3.5 | EBP | -
"(S)-3-Hydroxy-3-Methylglutaryl Coenzyme A Acetoacetyl Coenzyme A-Lyase (Coa-Acetylating) Synthesis And Degradation of Ketone Bodies Valine, Leucine And Isoleucine Degradation " | Hydrogen Ion + CoA + 3-Hydroxy-3-methylglutaryl-CoA <-> Acetyl-CoA + Acetoacetyl-CoA + H2O | compartment x | 2.3.3.10 | HMGCS1 | -
Acetyl Coenzyme A C-Acetyltransferase | 2 Acetyl-CoA -> CoA + Acetoacetyl-CoA | compartment x | 2.3.1.9 | KRT17 | -
(R)-Mevalonate:NADP+ Oxidoreductase (Coa Acylating) | 2 NADP + CoA + Mevalonic acid <-> 2 Hydrogen Ion + 2 NADPH + 3-Hydroxy-3-methylglutaryl-CoA | cytosol | 1.1.1.34 | HMGCR | -
Dimethylallyltranstransferase | Isopentenyl pyrophosphate + Dimethylallylpyrophosphate -> Pyrophosphate + Geranyl-PP | cytosol | 2.5.1.1 | FDPS | -
Geranyltranstransferase | Isopentenyl pyrophosphate + Geranyl-PP -> Pyrophosphate + Farnesyl pyrophosphate | cytosol | 2.5.1.10 | FDPS | -
(R)-Mevalonate:NADP+ Oxidoreductase (Coa Acylating) | 2 Hydrogen Ion + 3-Hydroxy-3-methylglutaryl-CoA + 2 NADPH -> CoA + 2 NADP + Mevalonic acid | compartment x | 1.1.1.34 | HMGCR | -
Hydroxymethylglutaryl Coenzyme A Synthase (Ir) | H2O + Acetyl-CoA + Acetoacetyl-CoA -> Hydrogen Ion + CoA + 3-Hydroxy-3-methylglutaryl-CoA | cytosol | 4.1.3.5 | HMGCS1 or HMGCS1 | -
Cholesterol:NADP+ Delta7-Oxidoreductase | Hydrogen Ion + NADPH + 7-Dehydrocholesterol -> NADP + Cholesterol | cytosol | 1.3.1.21 | DHCR7 | -
"(S)-3-Hydroxy-3-Methylglutaryl Coenzyme A Acetoacetyl Coenzyme A-Lyase (Coa-Acetylating) Synthesis And Degradation of Ketone Bodies Valine, Leucine And Isoleucine Degradation " | Hydrogen Ion + CoA + 3-Hydroxy-3-methylglutaryl-CoA <-> Acetyl-CoA + Acetoacetyl-CoA + H2O | compartment x | 2.3.3.10 | HMGCS1 | -
Acetyl Coenzyme A C-Acetyltransferase | 2 Acetyl-CoA -> CoA + Acetoacetyl-CoA | compartment x | 2.3.1.9 | KRT17 | -
Dimethylallyltranstransferase | Isopentenyl pyrophosphate + Dimethylallylpyrophosphate -> Pyrophosphate + Geranyl-PP | cytosol | 2.5.1.1 | FDPS | -
Geranyltranstransferase | Isopentenyl pyrophosphate + Geranyl-PP -> Pyrophosphate + Farnesyl pyrophosphate | cytosol | 2.5.1.10 | FDPS | -
(R)-Mevalonate:NADP+ Oxidoreductase (Coa Acylating) | 2 Hydrogen Ion + 3-Hydroxy-3-methylglutaryl-CoA + 2 NADPH -> CoA + 2 NADP + Mevalonic acid | compartment x | 1.1.1.34 | HMGCR | -
"3-Beta-Hydroxysteroid-Delta (8), Delta (7)-Isomerase" | Zymosterol intermediate 2 -> "5a-Cholesta-7,24-dien-3b-ol" | endoplasmic reticulum | 5.3.3.5 | EBP | -
Lanosterol D24-Reductase | NADP + Lathosterol <-> Hydrogen Ion + NADPH + "5a-Cholesta-7,24-dien-3b-ol" | endoplasmic reticulum | 1.3.1.72 | DHCR24 | -
Lathosterol Oxidase | Oxygen + Hydrogen Ion + NADPH + "5a-Cholesta-7,24-dien-3b-ol" -> 2 H2O + NADP + 7-Dehydrodesmosterol | endoplasmic reticulum | - | SC5D | -
7-Dehydrocholesterol Reductase | Hydrogen Ion + NADPH + 7-Dehydrodesmosterol -> NADP + Desmosterol | endoplasmic reticulum | 1.3.1.21 | DHCR7 | -
24-Dehydrocholesterol Reductase [Precursor] | FADH + Desmosterol -> Cholesterol + FAD | endoplasmic reticulum | - | DHCR24 | -
C-14 Sterol Reductase | Hydrogen Ion + NADPH + "4,4-Dimethylcholesta-8,14,24-trienol" -> NADP + "4,4-Dimethyl-5a-cholesta-8,24-dien-3-b-ol" | endoplasmic reticulum | - | TM7SF2 | -
"C-4 Sterol Methyl Oxidase (4, 4-Dimethylzymosterol)" | 3 Oxygen + 3 Hydrogen Ion + 3 NADPH + "4,4-Dimethyl-5a-cholesta-8,24-dien-3-b-ol" -> 4 H2O + 3 NADP + "4a-Carboxy-4b-methyl-5a-cholesta-8,24-dien-3b-ol" | endoplasmic reticulum | - | MSMO1 | -
C-3 Sterol Dehydrogenase (4-Methylzymosterol) | NADP + "4a-Carboxy-4b-methyl-5a-cholesta-8,24-dien-3b-ol" -> Hydrogen Ion + NADPH + CO2 + 3-Keto-4-methylzymosterol | endoplasmic reticulum | - | NSDHL | -
"Squalene Epoxidase, Endoplasmic Reticular (NADP)" | Oxygen + Hydrogen Ion + NADPH + Squalene -> H2O + NADP + "(S)-2,3-Epoxysqualene" | endoplasmic reticulum | 1.14.14.17, 1.14.99.7 | SQLE | -
Lanosterol Synthase | "(S)-2,3-Epoxysqualene" -> Lanosterin | endoplasmic reticulum | 5.4.99.7 | LSS | -
"Lanosterol, NADPH:Oxygen Oxidoreductase (14-Methyl Cleaving)" | 3 Oxygen + 2 Hydrogen Ion + 3 NADPH + Lanosterin -> 4 H2O + 3 NADP + "4,4-Dimethylcholesta-8,14,24-trienol" + Formic acid | endoplasmic reticulum | 1.14.13.70 | CYP51A1 | -
Squalene Synthase | Hydrogen Ion + NADPH + 2 Farnesyl pyrophosphate -> NADP + 2 Pyrophosphate + Squalene | endoplasmic reticulum | 2.5.1.21 | FDFT1 | -
Delta24-Sterol Reductase | Hydrogen Ion + NADPH + Zymosterol intermediate 2 -> NADP + 5a-Cholest-8-en-3b-ol | endoplasmic reticulum | 1.3.1.72 | DHCR24 | -
"3-Beta-Hydroxysteroid-Delta (8), Delta (7)-Isomerase" | 5a-Cholest-8-en-3b-ol -> Lathosterol | endoplasmic reticulum | 5.3.3.5 | EBP | -
Hydroxymethylglutaryl Coenzyme A Synthase (Ir) | H2O + Acetyl-CoA + Acetoacetyl-CoA -> Hydrogen Ion + CoA + 3-Hydroxy-3-methylglutaryl-CoA | cytosol | 4.1.3.5 | HMGCS1 or HMGCS1 | -
Cholesterol:NADP+ Delta7-Oxidoreductase | Hydrogen Ion + NADPH + 7-Dehydrocholesterol -> NADP + Cholesterol | cytosol | 1.3.1.21 | DHCR7 | -
Esterification of Cholesterol to Cholesterol Ester | R Total Coenzyme A + Cholesterol -> CoA + Cholesterol Ester | cytosol | - | SOAT2 or SOAT1 | -
Dimethylallyltranstransferase | Isopentenyl pyrophosphate + Dimethylallylpyrophosphate -> Pyrophosphate + Geranyl-PP | cytosol | 2.5.1.1 | FDPS | -
Geranyltranstransferase | Isopentenyl pyrophosphate + Geranyl-PP -> Pyrophosphate + Farnesyl pyrophosphate | cytosol | 2.5.1.10 | FDPS | -
C-3 Sterol Dehydrogenase (4-Methylzymosterol) | NADP + "4a-Carboxy-4b-methyl-5a-cholesta-8,24-dien-3b-ol" -> Hydrogen Ion + NADPH + CO2 + 3-Keto-4-methylzymosterol | endoplasmic reticulum | - | NSDHL | -
C-14 Sterol Reductase | Hydrogen Ion + NADPH + "4,4-Dimethylcholesta-8,14,24-trienol" -> NADP + "4,4-Dimethyl-5a-cholesta-8,24-dien-3-b-ol" | endoplasmic reticulum | - | TM7SF2 | -
"Squalene Epoxidase, Endoplasmic Reticular (NADP)" | Oxygen + Hydrogen Ion + NADPH + Squalene -> H2O + NADP + "(S)-2,3-Epoxysqualene" | endoplasmic reticulum | 1.14.14.17, 1.14.99.7 | SQLE | -
Lanosterol Synthase | "(S)-2,3-Epoxysqualene" -> Lanosterin | endoplasmic reticulum | 5.4.99.7 | LSS | -
"Lanosterol, NADPH:Oxygen Oxidoreductase (14-Methyl Cleaving)" | 3 Oxygen + 2 Hydrogen Ion + 3 NADPH + Lanosterin -> 4 H2O + 3 NADP + "4,4-Dimethylcholesta-8,14,24-trienol" + Formic acid | endoplasmic reticulum | 1.14.13.70 | CYP51A1 | -
Squalene Synthase | Hydrogen Ion + NADPH + 2 Farnesyl pyrophosphate -> NADP + 2 Pyrophosphate + Squalene | endoplasmic reticulum | 2.5.1.21 | FDFT1 | -
Lanosterol D24-Reductase | NADP + Lathosterol <-> Hydrogen Ion + NADPH + "5a-Cholesta-7,24-dien-3b-ol" | endoplasmic reticulum | 1.3.1.72 | DHCR24 | -
Delta24-Sterol Reductase | Hydrogen Ion + NADPH + Zymosterol intermediate 2 -> NADP + 5a-Cholest-8-en-3b-ol | endoplasmic reticulum | 1.3.1.72 | DHCR24 | -
"3-Beta-Hydroxysteroid-Delta (8), Delta (7)-Isomerase" | 5a-Cholest-8-en-3b-ol -> Lathosterol | endoplasmic reticulum | 5.3.3.5 | EBP | -
Lathosterol Oxidase | Oxygen + Hydrogen Ion + NADPH + Lathosterol -> 2 H2O + NADP + 7-Dehydrocholesterol | endoplasmic reticulum | 1.14.21.6 | SC5D or CYP7A1 | -
7-Dehydrocholesterol Reductase | Hydrogen Ion + NADPH + 7-Dehydrocholesterol -> NADP + Cholesterol | endoplasmic reticulum | 1.3.1.21 | DHCR7 | -
"3-Beta-Hydroxysteroid-Delta (8), Delta (7)-Isomerase" | Zymosterol intermediate 2 -> "5a-Cholesta-7,24-dien-3b-ol" | endoplasmic reticulum | 5.3.3.5 | EBP | -
Hydroxymethylglutaryl Coenzyme A Synthase (Ir) | H2O + Acetyl-CoA + Acetoacetyl-CoA -> Hydrogen Ion + CoA + 3-Hydroxy-3-methylglutaryl-CoA | cytosol | 4.1.3.5 | HMGCS1 or HMGCS1 | -
(R)-Mevalonate:NADP+ Oxidoreductase (Coa Acylating) | 2 NADP + CoA + Mevalonic acid <-> 2 Hydrogen Ion + 2 NADPH + 3-Hydroxy-3-methylglutaryl-CoA | cytosol | 1.1.1.34 | HMGCR | -
Cholesterol:NADP+ Delta7-Oxidoreductase | Hydrogen Ion + NADPH + 7-Dehydrocholesterol -> NADP + Cholesterol | cytosol | 1.3.1.21 | DHCR7 | -
Esterification of Cholesterol to Cholesterol Ester | R Total Coenzyme A + Cholesterol -> CoA + Cholesterol Ester | cytosol | - | SOAT2 or SOAT1 | -
"Lecithin-Cholesterol Acyltransferase, Formation of Cholesterol-Ester (18:3)" | Cholesterol + Phosphatidylcholine -> 1-Acyl-Sn-Glycero-3-Phosphocholine + "CE(18:3(6Z,9Z,12Z))" | extracellular space | - | LCAT | -
Dimethylallyltranstransferase | Isopentenyl pyrophosphate + Dimethylallylpyrophosphate -> Pyrophosphate + Geranyl-PP | cytosol | 2.5.1.1 | FDPS | -
Geranyltranstransferase | Isopentenyl pyrophosphate + Geranyl-PP -> Pyrophosphate + Farnesyl pyrophosphate | cytosol | 2.5.1.10 | FDPS | -
C-3 Sterol Dehydrogenase (4-Methylzymosterol) | NADP + "4a-Carboxy-4b-methyl-5a-cholesta-8,24-dien-3b-ol" -> Hydrogen Ion + NADPH + CO2 + 3-Keto-4-methylzymosterol | endoplasmic reticulum | - | NSDHL | -
C-4 Methyl Sterol Oxidase | Oxygen + NADP + 3-Keto-4-methylzymosterol -> Hydrogen Ion + NADPH + CO2 + Zymosterol Intermediate 2 | endoplasmic reticulum | - | NSDHL | -
C-14 Sterol Reductase | Hydrogen Ion + NADPH + "4,4-Dimethylcholesta-8,14,24-trienol" -> NADP + "4,4-Dimethyl-5a-cholesta-8,24-dien-3-b-ol" | endoplasmic reticulum | - | TM7SF2 | -
C-3 Sterol Keto Reductase (Zymosterol) | Hydrogen Ion + NADPH + Zymosterol Intermediate 2 -> NADP + Zymosterol intermediate 2 | endoplasmic reticulum | - | HSD17B4 | -
"3-Beta-Hydroxysteroid-Delta (8), Delta (7)-Isomerase" | Zymosterol intermediate 2 -> "5a-Cholesta-7,24-dien-3b-ol" | endoplasmic reticulum | 5.3.3.5 | EBP | -
Lanosterol D24-Reductase | NADP + Lathosterol <-> Hydrogen Ion + NADPH + "5a-Cholesta-7,24-dien-3b-ol" | endoplasmic reticulum | 1.3.1.72 | DHCR24 | -
"Squalene Epoxidase, Endoplasmic Reticular (NADP)" | Oxygen + Hydrogen Ion + NADPH + Squalene -> H2O + NADP + "(S)-2,3-Epoxysqualene" | endoplasmic reticulum | 1.14.14.17, 1.14.99.7 | SQLE | -
Lanosterol Synthase | "(S)-2,3-Epoxysqualene" -> Lanosterin | endoplasmic reticulum | 5.4.99.7 | LSS | -
"Lanosterol, NADPH:Oxygen Oxidoreductase (14-Methyl Cleaving)" | 3 Oxygen + 2 Hydrogen Ion + 3 NADPH + Lanosterin -> 4 H2O + 3 NADP + "4,4-Dimethylcholesta-8,14,24-trienol" + Formic acid | endoplasmic reticulum | 1.14.13.70 | CYP51A1 | -
Squalene Synthase | Hydrogen Ion + NADPH + 2 Farnesyl pyrophosphate -> NADP + 2 Pyrophosphate + Squalene | endoplasmic reticulum | 2.5.1.21 | FDFT1 | -
Delta24-Sterol Reductase | Hydrogen Ion + NADPH + Zymosterol intermediate 2 -> NADP + 5a-Cholest-8-en-3b-ol | endoplasmic reticulum | 1.3.1.72 | DHCR24 | -
"3-Beta-Hydroxysteroid-Delta (8), Delta (7)-Isomerase" | 5a-Cholest-8-en-3b-ol -> Lathosterol | endoplasmic reticulum | 5.3.3.5 | EBP | -
24-Dehydrocholesterol Reductase [Precursor] | Zymosterol intermediate 2 + FADH -> 5a-Cholest-8-en-3b-ol + FAD | endoplasmic reticulum | - | DHCR24 | -
Hydroxymethylglutaryl Coenzyme A Synthase (Ir) | H2O + Acetyl-CoA + Acetoacetyl-CoA -> Hydrogen Ion + CoA + 3-Hydroxy-3-methylglutaryl-CoA | cytosol | 4.1.3.5 | HMGCS1 or HMGCS1 | -
(R)-Mevalonate:NADP+ Oxidoreductase (Coa Acylating) | 2 NADP + CoA + Mevalonic acid <-> 2 Hydrogen Ion + 2 NADPH + 3-Hydroxy-3-methylglutaryl-CoA | cytosol | 1.1.1.34 | HMGCR | -
Cholesterol:NADP+ Delta7-Oxidoreductase | Hydrogen Ion + NADPH + 7-Dehydrocholesterol -> NADP + Cholesterol | cytosol | 1.3.1.21 | DHCR7 | -
Dimethylallyltranstransferase | Isopentenyl pyrophosphate + Dimethylallylpyrophosphate -> Pyrophosphate + Geranyl-PP | cytosol | 2.5.1.1 | FDPS | -
Geranyltranstransferase | Isopentenyl pyrophosphate + Geranyl-PP -> Pyrophosphate + Farnesyl pyrophosphate | cytosol | 2.5.1.10 | FDPS | -
C-3 Sterol Dehydrogenase (4-Methylzymosterol) | NADP + "4a-Carboxy-4b-methyl-5a-cholesta-8,24-dien-3b-ol" -> Hydrogen Ion + NADPH + CO2 + 3-Keto-4-methylzymosterol | endoplasmic reticulum | - | NSDHL | -
C-4 Methyl Sterol Oxidase | Oxygen + NADP + 3-Keto-4-methylzymosterol -> Hydrogen Ion + NADPH + CO2 + Zymosterol Intermediate 2 | endoplasmic reticulum | - | NSDHL | -
C-14 Sterol Reductase | Hydrogen Ion + NADPH + "4,4-Dimethylcholesta-8,14,24-trienol" -> NADP + "4,4-Dimethyl-5a-cholesta-8,24-dien-3-b-ol" | endoplasmic reticulum | - | TM7SF2 | -
C-3 Sterol Keto Reductase (Zymosterol) | Hydrogen Ion + NADPH + Zymosterol Intermediate 2 -> NADP + Zymosterol intermediate 2 | endoplasmic reticulum | - | HSD17B4 | -
"3-Beta-Hydroxysteroid-Delta (8), Delta (7)-Isomerase" | Zymosterol intermediate 2 -> "5a-Cholesta-7,24-dien-3b-ol" | endoplasmic reticulum | 5.3.3.5 | EBP | -
Lanosterol D24-Reductase | NADP + Lathosterol <-> Hydrogen Ion + NADPH + "5a-Cholesta-7,24-dien-3b-ol" | endoplasmic reticulum | 1.3.1.72 | DHCR24 | -
"Squalene Epoxidase, Endoplasmic Reticular (NADP)" | Oxygen + Hydrogen Ion + NADPH + Squalene -> H2O + NADP + "(S)-2,3-Epoxysqualene" | endoplasmic reticulum | 1.14.14.17, 1.14.99.7 | SQLE | -
Lanosterol Synthase | "(S)-2,3-Epoxysqualene" -> Lanosterin | endoplasmic reticulum | 5.4.99.7 | LSS | -
"Lanosterol, NADPH:Oxygen Oxidoreductase (14-Methyl Cleaving)" | 3 Oxygen + 2 Hydrogen Ion + 3 NADPH + Lanosterin -> 4 H2O + 3 NADP + "4,4-Dimethylcholesta-8,14,24-trienol" + Formic acid | endoplasmic reticulum | 1.14.13.70 | CYP51A1 | -
Squalene Synthase | Hydrogen Ion + NADPH + 2 Farnesyl pyrophosphate -> NADP + 2 Pyrophosphate + Squalene | endoplasmic reticulum | 2.5.1.21 | FDFT1 | -
Delta24-Sterol Reductase | Hydrogen Ion + NADPH + Zymosterol intermediate 2 -> NADP + 5a-Cholest-8-en-3b-ol | endoplasmic reticulum | 1.3.1.72 | DHCR24 | -
"3-Beta-Hydroxysteroid-Delta (8), Delta (7)-Isomerase" | 5a-Cholest-8-en-3b-ol -> Lathosterol | endoplasmic reticulum | 5.3.3.5 | EBP | -
Hydroxymethylglutaryl Coenzyme A Synthase (Ir) | H2O + Acetyl-CoA + Acetoacetyl-CoA -> Hydrogen Ion + CoA + 3-Hydroxy-3-methylglutaryl-CoA | cytosol | 4.1.3.5 | HMGCS1 or HMGCS1 | -
(R)-Mevalonate:NADP+ Oxidoreductase (Coa Acylating) | 2 NADP + CoA + Mevalonic acid <-> 2 Hydrogen Ion + 2 NADPH + 3-Hydroxy-3-methylglutaryl-CoA | cytosol | 1.1.1.34 | HMGCR | -
Cholesterol:NADP+ Delta7-Oxidoreductase | Hydrogen Ion + NADPH + 7-Dehydrocholesterol -> NADP + Cholesterol | cytosol | 1.3.1.21 | DHCR7 | -
Dimethylallyltranstransferase | Isopentenyl pyrophosphate + Dimethylallylpyrophosphate -> Pyrophosphate + Geranyl-PP | cytosol | 2.5.1.1 | FDPS | -
Geranyltranstransferase | Isopentenyl pyrophosphate + Geranyl-PP -> Pyrophosphate + Farnesyl pyrophosphate | cytosol | 2.5.1.10 | FDPS | -
C-3 Sterol Dehydrogenase (4-Methylzymosterol) | NADP + "4a-Carboxy-4b-methyl-5a-cholesta-8,24-dien-3b-ol" -> Hydrogen Ion + NADPH + CO2 + 3-Keto-4-methylzymosterol | endoplasmic reticulum | - | NSDHL | -
C-4 Methyl Sterol Oxidase | Oxygen + NADP + 3-Keto-4-methylzymosterol -> Hydrogen Ion + NADPH + CO2 + Zymosterol Intermediate 2 | endoplasmic reticulum | - | NSDHL | -
C-14 Sterol Reductase | Hydrogen Ion + NADPH + "4,4-Dimethylcholesta-8,14,24-trienol" -> NADP + "4,4-Dimethyl-5a-cholesta-8,24-dien-3-b-ol" | endoplasmic reticulum | - | TM7SF2 | -
C-3 Sterol Keto Reductase (Zymosterol) | Hydrogen Ion + NADPH + Zymosterol Intermediate 2 -> NADP + Zymosterol intermediate 2 | endoplasmic reticulum | - | HSD17B4 | -
24-Dehydrocholesterol Reductase [Precursor] | Zymosterol intermediate 2 + FADH -> FAD + 5a-Cholest-8-en-3b-ol | endoplasmic reticulum | - | DHCR24 | -
"3-Beta-Hydroxysteroid-Delta (8), Delta (7)-Isomerase" | 5a-Cholest-8-en-3b-ol -> Lathosterol | endoplasmic reticulum | 5.3.3.5 | EBP | -
Lanosterol D24-Reductase | NADP + Lathosterol <-> Hydrogen Ion + NADPH + "5a-Cholesta-7,24-dien-3b-ol" | endoplasmic reticulum | 1.3.1.72 | DHCR24 | -
"Squalene Epoxidase, Endoplasmic Reticular (NADP)" | Oxygen + Hydrogen Ion + NADPH + Squalene -> H2O + NADP + "(S)-2,3-Epoxysqualene" | endoplasmic reticulum | 1.14.14.17, 1.14.99.7 | SQLE | -
Lanosterol Synthase | "(S)-2,3-Epoxysqualene" -> Lanosterin | endoplasmic reticulum | 5.4.99.7 | LSS | -
"Lanosterol, NADPH:Oxygen Oxidoreductase (14-Methyl Cleaving)" | 3 Oxygen + 2 Hydrogen Ion + 3 NADPH + Lanosterin -> 4 H2O + 3 NADP + "4,4-Dimethylcholesta-8,14,24-trienol" + Formic acid | endoplasmic reticulum | 1.14.13.70 | CYP51A1 | -
Squalene Synthase | Hydrogen Ion + NADPH + 2 Farnesyl pyrophosphate -> NADP + 2 Pyrophosphate + Squalene | endoplasmic reticulum | 2.5.1.21 | FDFT1 | -
"3-Beta-Hydroxysteroid-Delta (8), Delta (7)-Isomerase" | Zymosterol intermediate 2 -> "5a-Cholesta-7,24-dien-3b-ol" | endoplasmic reticulum | 5.3.3.5 | EBP | -
Hydroxymethylglutaryl Coenzyme A Synthase (Ir) | H2O + Acetyl-CoA + Acetoacetyl-CoA -> Hydrogen Ion + CoA + 3-Hydroxy-3-methylglutaryl-CoA | cytosol | 4.1.3.5 | HMGCS1 or HMGCS1 | -
Cholesterol:NADP+ Delta7-Oxidoreductase | Hydrogen Ion + NADPH + 7-Dehydrocholesterol -> NADP + Cholesterol | cytosol | 1.3.1.21 | DHCR7 | -
Esterification of Cholesterol to Cholesterol Ester | R Total Coenzyme A + Cholesterol -> CoA + Cholesterol Ester | cytosol | - | SOAT2 or SOAT1 | -
Dimethylallyltranstransferase | Isopentenyl pyrophosphate + Dimethylallylpyrophosphate -> Pyrophosphate + Geranyl-PP | cytosol | 2.5.1.1 | FDPS | -
Geranyltranstransferase | Isopentenyl pyrophosphate + Geranyl-PP -> Pyrophosphate + Farnesyl pyrophosphate | cytosol | 2.5.1.10 | FDPS | -
(R)-Mevalonate:NADP+ Oxidoreductase (Coa Acylating) | 2 Hydrogen Ion + 3-Hydroxy-3-methylglutaryl-CoA + 2 NADPH -> CoA + 2 NADP + Mevalonic acid | compartment x | 1.1.1.34 | HMGCR | -
C-3 Sterol Dehydrogenase (4-Methylzymosterol) | NADP + "4a-Carboxy-4b-methyl-5a-cholesta-8,24-dien-3b-ol" -> Hydrogen Ion + NADPH + CO2 + 3-Keto-4-methylzymosterol | endoplasmic reticulum | - | NSDHL | -
C-14 Sterol Reductase | Hydrogen Ion + NADPH + "4,4-Dimethylcholesta-8,14,24-trienol" -> NADP + "4,4-Dimethyl-5a-cholesta-8,24-dien-3-b-ol" | endoplasmic reticulum | - | TM7SF2 | -
"Squalene Epoxidase, Endoplasmic Reticular (NADP)" | Oxygen + Hydrogen Ion + NADPH + Squalene -> H2O + NADP + "(S)-2,3-Epoxysqualene" | endoplasmic reticulum | 1.14.14.17, 1.14.99.7 | SQLE | -
Lanosterol Synthase | "(S)-2,3-Epoxysqualene" -> Lanosterin | endoplasmic reticulum | 5.4.99.7 | LSS | -
"Lanosterol, NADPH:Oxygen Oxidoreductase (14-Methyl Cleaving)" | 3 Oxygen + 2 Hydrogen Ion + 3 NADPH + Lanosterin -> 4 H2O + 3 NADP + "4,4-Dimethylcholesta-8,14,24-trienol" + Formic acid | endoplasmic reticulum | 1.14.13.70 | CYP51A1 | -
Squalene Synthase | Hydrogen Ion + NADPH + 2 Farnesyl pyrophosphate -> NADP + 2 Pyrophosphate + Squalene | endoplasmic reticulum | 2.5.1.21 | FDFT1 | -
Lanosterol D24-Reductase | NADP + Lathosterol <-> Hydrogen Ion + NADPH + "5a-Cholesta-7,24-dien-3b-ol" | endoplasmic reticulum | 1.3.1.72 | DHCR24 | -
Delta24-Sterol Reductase | Hydrogen Ion + NADPH + Zymosterol intermediate 2 -> NADP + 5a-Cholest-8-en-3b-ol | endoplasmic reticulum | 1.3.1.72 | DHCR24 | -
"3-Beta-Hydroxysteroid-Delta (8), Delta (7)-Isomerase" | 5a-Cholest-8-en-3b-ol -> Lathosterol | endoplasmic reticulum | 5.3.3.5 | EBP | -
"3-Beta-Hydroxysteroid-Delta (8), Delta (7)-Isomerase" | Zymosterol intermediate 2 -> "5a-Cholesta-7,24-dien-3b-ol" | endoplasmic reticulum | 5.3.3.5 | EBP | -
Hydroxymethylglutaryl Coenzyme A Synthase (Ir) | H2O + Acetyl-CoA + Acetoacetyl-CoA -> Hydrogen Ion + CoA + 3-Hydroxy-3-methylglutaryl-CoA | cytosol | 4.1.3.5 | HMGCS1 or HMGCS1 | -
(R)-Mevalonate:NADP+ Oxidoreductase (Coa Acylating) | 2 NADP + CoA + Mevalonic acid <-> 2 Hydrogen Ion + 2 NADPH + 3-Hydroxy-3-methylglutaryl-CoA | cytosol | 1.1.1.34 | HMGCR | -
Hydroxymethylglutaryl Coenzyme A Lyase | 3-Hydroxy-3-methylglutaryl-CoA -> Acetyl-CoA + Acetoacetic acid | compartment x | 4.1.3.4 | HMGCL | -
Acetyl Coenzyme A C-Acetyltransferase | 2 Acetyl-CoA -> CoA + Acetoacetyl-CoA | compartment x | 2.3.1.9 | KRT17 | -
"(S)-3-Hydroxy-3-Methylglutaryl Coenzyme A Acetoacetyl Coenzyme A-Lyase (Coa-Acetylating) Synthesis And Degradation of Ketone Bodies Valine, Leucine And Isoleucine Degradation " | Hydrogen Ion + CoA + 3-Hydroxy-3-methylglutaryl-CoA <-> Acetyl-CoA + Acetoacetyl-CoA + H2O | compartment x | 2.3.3.10 | HMGCS1 | -
Dimethylallyltranstransferase | Isopentenyl pyrophosphate + Dimethylallylpyrophosphate -> Pyrophosphate + Geranyl-PP | cytosol | 2.5.1.1 | FDPS | -
Geranyltranstransferase | Isopentenyl pyrophosphate + Geranyl-PP -> Pyrophosphate + Farnesyl pyrophosphate | cytosol | 2.5.1.10 | FDPS | -
C-3 Sterol Dehydrogenase (4-Methylzymosterol) | "4a-Carboxy-4b-methyl-5a-cholesta-8,24-dien-3b-ol" + NAD -> Hydrogen Ion + CO2 + 3-Keto-4-methylzymosterol + NADH | endoplasmic reticulum | 5.3.3.1 | NSDHL | -
C-14 Sterol Reductase | Hydrogen Ion + NADPH + "4,4-Dimethylcholesta-8,14,24-trienol" -> NADP + "4,4-Dimethyl-5a-cholesta-8,24-dien-3-b-ol" | endoplasmic reticulum | - | TM7SF2 | -
"Squalene Epoxidase, Endoplasmic Reticular (NADP)" | Oxygen + Hydrogen Ion + NADPH + Squalene -> H2O + NADP + "(S)-2,3-Epoxysqualene" | endoplasmic reticulum | 1.14.14.17, 1.14.99.7 | SQLE | -
Lanosterol Synthase | "(S)-2,3-Epoxysqualene" -> Lanosterin | endoplasmic reticulum | 5.4.99.7 | LSS | -
"Lanosterol, NADPH:Oxygen Oxidoreductase (14-Methyl Cleaving)" | 3 Oxygen + 2 Hydrogen Ion + 3 NADPH + Lanosterin -> 4 H2O + 3 NADP + "4,4-Dimethylcholesta-8,14,24-trienol" + Formic acid | endoplasmic reticulum | 1.14.13.70 | CYP51A1 | -
Squalene Synthase | Hydrogen Ion + NADPH + 2 Farnesyl pyrophosphate -> NADP + 2 Pyrophosphate + Squalene | endoplasmic reticulum | 2.5.1.21 | FDFT1 | -
"3-Beta-Hydroxysteroid-Delta (8), Delta (7)-Isomerase" | Zymosterol intermediate 2 -> "5a-Cholesta-7,24-dien-3b-ol" | endoplasmic reticulum | 5.3.3.5 | EBP | -
24-Dehydrocholesterol Reductase [Precursor] | FADH + "5a-Cholesta-7,24-dien-3b-ol" -> FAD + Lathosterol | endoplasmic reticulum | - | DHCR24 or CYP7A1 | -
Hydroxymethylglutaryl Coenzyme A Synthase (Ir) | H2O + Acetyl-CoA + Acetoacetyl-CoA -> Hydrogen Ion + CoA + 3-Hydroxy-3-methylglutaryl-CoA | cytosol | 4.1.3.5 | HMGCS1 or HMGCS1 | -
(R)-Mevalonate:NADP+ Oxidoreductase (Coa Acylating) | 2 NADP + CoA + Mevalonic acid <-> 2 Hydrogen Ion + 2 NADPH + 3-Hydroxy-3-methylglutaryl-CoA | cytosol | 1.1.1.34 | HMGCR | -
Hydroxymethylglutaryl Coenzyme A Lyase | 3-Hydroxy-3-methylglutaryl-CoA -> Acetyl-CoA + Acetoacetic acid | compartment x | 4.1.3.4 | HMGCL | -
Acetyl Coenzyme A C-Acetyltransferase | 2 Acetyl-CoA -> CoA + Acetoacetyl-CoA | compartment x | 2.3.1.9 | KRT17 | -
"(S)-3-Hydroxy-3-Methylglutaryl Coenzyme A Acetoacetyl Coenzyme A-Lyase (Coa-Acetylating) Synthesis And Degradation of Ketone Bodies Valine, Leucine And Isoleucine Degradation " | Hydrogen Ion + CoA + 3-Hydroxy-3-methylglutaryl-CoA <-> Acetyl-CoA + Acetoacetyl-CoA + H2O | compartment x | 2.3.3.10 | HMGCS1 | -
Dimethylallyltranstransferase | Isopentenyl pyrophosphate + Dimethylallylpyrophosphate -> Pyrophosphate + Geranyl-PP | cytosol | 2.5.1.1 | FDPS | -
Geranyltranstransferase | Isopentenyl pyrophosphate + Geranyl-PP -> Pyrophosphate + Farnesyl pyrophosphate | cytosol | 2.5.1.10 | FDPS | -
C-3 Sterol Dehydrogenase (4-Methylzymosterol) | "4a-Carboxy-4b-methyl-5a-cholesta-8,24-dien-3b-ol" + NAD -> Hydrogen Ion + CO2 + 3-Keto-4-methylzymosterol + NADH | endoplasmic reticulum | 5.3.3.1 | NSDHL | -
C-14 Sterol Reductase | Hydrogen Ion + NADPH + "4,4-Dimethylcholesta-8,14,24-trienol" -> NADP + "4,4-Dimethyl-5a-cholesta-8,24-dien-3-b-ol" | endoplasmic reticulum | - | TM7SF2 | -
"Squalene Epoxidase, Endoplasmic Reticular (NADP)" | Oxygen + Hydrogen Ion + NADPH + Squalene -> H2O + NADP + "(S)-2,3-Epoxysqualene" | endoplasmic reticulum | 1.14.14.17, 1.14.99.7 | SQLE | -
Lanosterol Synthase | "(S)-2,3-Epoxysqualene" -> Lanosterin | endoplasmic reticulum | 5.4.99.7 | LSS | -
"Lanosterol, NADPH:Oxygen Oxidoreductase (14-Methyl Cleaving)" | 3 Oxygen + 2 Hydrogen Ion + 3 NADPH + Lanosterin -> 4 H2O + 3 NADP + "4,4-Dimethylcholesta-8,14,24-trienol" + Formic acid | endoplasmic reticulum | 1.14.13.70 | CYP51A1 | -
Squalene Synthase | Hydrogen Ion + NADPH + 2 Farnesyl pyrophosphate -> NADP + 2 Pyrophosphate + Squalene | endoplasmic reticulum | 2.5.1.21 | FDFT1 | -
Lanosterol D24-Reductase | NADP + Lathosterol <-> Hydrogen Ion + NADPH + "5a-Cholesta-7,24-dien-3b-ol" | endoplasmic reticulum | 1.3.1.72 | DHCR24 | -
Delta24-Sterol Reductase | Hydrogen Ion + NADPH + Zymosterol intermediate 2 -> NADP + 5a-Cholest-8-en-3b-ol | endoplasmic reticulum | 1.3.1.72 | DHCR24 | -
"3-Beta-Hydroxysteroid-Delta (8), Delta (7)-Isomerase" | 5a-Cholest-8-en-3b-ol -> Lathosterol | endoplasmic reticulum | 5.3.3.5 | EBP | -
"3-Beta-Hydroxysteroid-Delta (8), Delta (7)-Isomerase" | Zymosterol intermediate 2 -> "5a-Cholesta-7,24-dien-3b-ol" | endoplasmic reticulum | 5.3.3.5 | EBP | -
Dimethylallyltranstransferase | Isopentenyl pyrophosphate + Dimethylallylpyrophosphate -> Pyrophosphate + Geranyl-PP | cytosol | 2.5.1.1 | FDPS | -
Geranyltranstransferase | Isopentenyl pyrophosphate + Geranyl-PP -> Pyrophosphate + Farnesyl pyrophosphate | cytosol | 2.5.1.10 | FDPS | -
C-3 Sterol Dehydrogenase (4-Methylzymosterol) | NADP + "4a-Carboxy-4b-methyl-5a-cholesta-8,24-dien-3b-ol" -> Hydrogen Ion + NADPH + CO2 + 3-Keto-4-methylzymosterol | endoplasmic reticulum | - | NSDHL | -
C-14 Sterol Reductase | Hydrogen Ion + NADPH + "4,4-Dimethylcholesta-8,14,24-trienol" -> NADP + "4,4-Dimethyl-5a-cholesta-8,24-dien-3-b-ol" | endoplasmic reticulum | - | TM7SF2 | -
"Squalene Epoxidase, Endoplasmic Reticular (NADP)" | Oxygen + Hydrogen Ion + NADPH + Squalene -> H2O + NADP + "(S)-2,3-Epoxysqualene" | endoplasmic reticulum | 1.14.14.17, 1.14.99.7 | SQLE | -
Lanosterol Synthase | "(S)-2,3-Epoxysqualene" -> Lanosterin | endoplasmic reticulum | 5.4.99.7 | LSS | -
"Lanosterol, NADPH:Oxygen Oxidoreductase (14-Methyl Cleaving)" | 3 Oxygen + 2 Hydrogen Ion + 3 NADPH + Lanosterin -> 4 H2O + 3 NADP + "4,4-Dimethylcholesta-8,14,24-trienol" + Formic acid | endoplasmic reticulum | 1.14.13.70 | CYP51A1 | -
Squalene Synthase | Hydrogen Ion + NADPH + 2 Farnesyl pyrophosphate -> NADP + 2 Pyrophosphate + Squalene | endoplasmic reticulum | 2.5.1.21 | FDFT1 | -
Lanosterol D24-Reductase | NADP + Lathosterol <-> Hydrogen Ion + NADPH + "5a-Cholesta-7,24-dien-3b-ol" | endoplasmic reticulum | 1.3.1.72 | DHCR24 | -
Delta24-Sterol Reductase | Hydrogen Ion + NADPH + Zymosterol intermediate 2 -> NADP + 5a-Cholest-8-en-3b-ol | endoplasmic reticulum | 1.3.1.72 | DHCR24 | -
"3-Beta-Hydroxysteroid-Delta (8), Delta (7)-Isomerase" | 5a-Cholest-8-en-3b-ol -> Lathosterol | endoplasmic reticulum | 5.3.3.5 | EBP | -
"3-Beta-Hydroxysteroid-Delta (8), Delta (7)-Isomerase" | Zymosterol intermediate 2 -> "5a-Cholesta-7,24-dien-3b-ol" | endoplasmic reticulum | 5.3.3.5 | EBP | -
Esterification of Cholesterol to Cholesterol Ester | R Total Coenzyme A + Cholesterol -> CoA + Cholesterol Ester | cytosol | - | SOAT2 or SOAT1 | -
"Lecithin-Cholesterol Acyltransferase, Formation of 1-Dihomo-Linolenoylglycerophosphocholine (20:3, Delta 8, 11, 14)" | Cholesterol + Phosphatidylcholine -> Cholesterol Ester + "1-Dihomo-Linolenoylglycerophosphocholine (20:3, Delta 8, 11, 14), Lysopc A C20:3" | extracellular space | - | LCAT | -
Dimethylallyltranstransferase | Isopentenyl pyrophosphate + Dimethylallylpyrophosphate -> Pyrophosphate + Geranyl-PP | cytosol | 2.5.1.1 | FDPS | -
Geranyltranstransferase | Isopentenyl pyrophosphate + Geranyl-PP -> Pyrophosphate + Farnesyl pyrophosphate | cytosol | 2.5.1.10 | FDPS | -
C-3 Sterol Dehydrogenase (4-Methylzymosterol) | NADP + "4a-Carboxy-4b-methyl-5a-cholesta-8,24-dien-3b-ol" -> Hydrogen Ion + NADPH + CO2 + 3-Keto-4-methylzymosterol | endoplasmic reticulum | - | NSDHL | -
C-4 Methyl Sterol Oxidase | Oxygen + NADP + 3-Keto-4-methylzymosterol -> Hydrogen Ion + NADPH + CO2 + Zymosterol Intermediate 2 | endoplasmic reticulum | - | NSDHL | -
C-14 Sterol Reductase | Hydrogen Ion + NADPH + "4,4-Dimethylcholesta-8,14,24-trienol" -> NADP + "4,4-Dimethyl-5a-cholesta-8,24-dien-3-b-ol" | endoplasmic reticulum | - | TM7SF2 | -
C-3 Sterol Keto Reductase (Zymosterol) | Hydrogen Ion + NADPH + Zymosterol Intermediate 2 -> NADP + Zymosterol intermediate 2 | endoplasmic reticulum | - | HSD17B4 | -
"3-Beta-Hydroxysteroid-Delta (8), Delta (7)-Isomerase" | Zymosterol intermediate 2 -> "5a-Cholesta-7,24-dien-3b-ol" | endoplasmic reticulum | 5.3.3.5 | EBP | -
Lanosterol D24-Reductase | NADP + Lathosterol <-> Hydrogen Ion + NADPH + "5a-Cholesta-7,24-dien-3b-ol" | endoplasmic reticulum | 1.3.1.72 | DHCR24 | -
"Squalene Epoxidase, Endoplasmic Reticular (NADP)" | Oxygen + Hydrogen Ion + NADPH + Squalene -> H2O + NADP + "(S)-2,3-Epoxysqualene" | endoplasmic reticulum | 1.14.14.17, 1.14.99.7 | SQLE | -
Lanosterol Synthase | "(S)-2,3-Epoxysqualene" -> Lanosterin | endoplasmic reticulum | 5.4.99.7 | LSS | -
"Lanosterol, NADPH:Oxygen Oxidoreductase (14-Methyl Cleaving)" | 3 Oxygen + 2 Hydrogen Ion + 3 NADPH + Lanosterin -> 4 H2O + 3 NADP + "4,4-Dimethylcholesta-8,14,24-trienol" + Formic acid | endoplasmic reticulum | 1.14.13.70 | CYP51A1 | -
Squalene Synthase | Hydrogen Ion + NADPH + 2 Farnesyl pyrophosphate -> NADP + 2 Pyrophosphate + Squalene | endoplasmic reticulum | 2.5.1.21 | FDFT1 | -
Delta24-Sterol Reductase | Hydrogen Ion + NADPH + Zymosterol intermediate 2 -> NADP + 5a-Cholest-8-en-3b-ol | endoplasmic reticulum | 1.3.1.72 | DHCR24 | -
"3-Beta-Hydroxysteroid-Delta (8), Delta (7)-Isomerase" | 5a-Cholest-8-en-3b-ol -> Lathosterol | endoplasmic reticulum | 5.3.3.5 | EBP | -
Hydroxymethylglutaryl Coenzyme A Synthase (Ir) | H2O + Acetyl-CoA + Acetoacetyl-CoA -> Hydrogen Ion + CoA + 3-Hydroxy-3-methylglutaryl-CoA | cytosol | 4.1.3.5 | HMGCS1 or HMGCS1 | -
(R)-Mevalonate:NADP+ Oxidoreductase (Coa Acylating) | 2 NADP + CoA + Mevalonic acid <-> 2 Hydrogen Ion + 2 NADPH + 3-Hydroxy-3-methylglutaryl-CoA | cytosol | 1.1.1.34 | HMGCR | -

Subsystem: Cholesterol metabolism